One subsystem of Path2Models BMID000000140646, a genome-scale metabolic model of Erwinia amylovora (strain ATCC 49946 / CCPPB 0273 / Ea273 / 27-3): 14 reactions and 12 genes.
The model assigns no subsystems; reactions are grouped by the KEGG pathway of their KEGG reaction, so a group may be only a fragment of its pathway. Arrows are two-way because the pipeline did not curate directions.

reaction | equation | compartment | EC | gene rule | PMID
D-glyceraldehyde-3-phosphate aldose-ketose-isomerase | glycerone phosphate ⇌ D-glyceraldehyde 3-phosphate | intracellular | 5.3.1.1 | EAM_0111 or MetaCyc_GJAV_116_MONOMER | -
1D-myo-Inositol 4-phosphate phosphohydrolase | H2O + 1D-myo-inositol 4-phosphate(2-) ⇌ myo-inositol + phosphate | intracellular | 3.1.3.25 | EAM_2495 | -
1D-myo-Inositol 3-phosphate phosphohydrolase | H2O + 1D-myo-inositol 3-phosphate(2-) ⇌ myo-inositol + phosphate | intracellular | 3.1.3.25 | EAM_2495 or MetaCyc_GJAV_2572_MONOMER | -
myo-Inositol:NAD+ 2-oxidoreductase | H(+) + NADH(2-) + 2,4,6/3,5-pentahydroxycyclohexanone ⇌ myo-inositol + NAD(+) | intracellular | 1.1.1.18 | EAM_3304 | -
1D-myo-Inositol 1-phosphate phosphohydrolase | H2O + 1D-myo-inositol 1-phosphate(2-) ⇌ myo-inositol + phosphate | intracellular | 3.1.3.25 | EAM_2495 or MetaCyc_GJAV_2572_MONOMER | -
3-Oxopropanoate:NAD+ oxidoreductase (decarboxylating, CoA-acetylating) | CoA + 3-oxopropanoate + NAD(+) ⇌ NADH(2-) + CO(2) + acetyl-CoA(4-) | intracellular | 1.2.1.-, 1.2.1.18, 1.2.1.27 | EAM_3309 | -
3-Oxopropanoate:NADP+ oxidoreductase (decarboxylating, CoA-acetylating) | CO(2) + acetyl-CoA(4-) + NADPH ⇌ CoA + 3-oxopropanoate + NADP(+) | intracellular | 1.2.1.-, 1.2.1.18 | EAM_3309 or MetaCyc_GJAV_3404_MONOMER | -
D-chiro-inositol:NAD+ oxidoreductase | H(+) + NADH(2-) + 2D-2,3,5/4,6-pentahydroxycyclohexanone ⇌ 1D-chiro-inositol + NAD(+) | intracellular | 1.1.1.18, 1.1.1.n6 | EAM_3304 | -
1-Phosphatidyl-D-myo-inositol inositolphosphohydrolase | H2O + a 1-phosphatidyl-1D-myo-inositol ⇌ 1,2-diacyl-sn-glycerol + 1D-myo-inositol 1-phosphate(2-) | intracellular | 3.1.4.3, 4.6.1.13 | EAM_1731 | -
2,4,6/3,5-Pentahydroxycyclohexanone hydro-lyase | H(+) + 3D-3,5/4-trihydroxycyclohexane-1,2-dione + H2O ⇌ 2,4,6/3,5-pentahydroxycyclohexanone | intracellular | 4.2.1.44 | EAM_3303 | -
3D-(3,5/4)-Trihydroxycyclohexane-1,2-dione acylhydrolase (decyclizing) | H(+) + 3D-3,5/4-trihydroxycyclohexane-1,2-dione + H2O ⇌ H(+) + 5-deoxy-D-glucuronate | intracellular | 3.7.1.-, 3.7.1.n2 | EAM_3305 | -
5-Deoxy-glucuranate isomerase | 5-dehydro-2-deoxy-D-gluconate ⇌ 5-deoxy-D-glucuronate | intracellular | 5.3.1.-, 5.3.1.n1 | EAM_3308 | -
ATP:5-dehydro-2-deoxy-D-gluconate 6-phosphotransferase | H(+) + 6-phosphonato-5-dehydro-2-deoxy-D-gluconate(3-) + ADP ⇌ 5-dehydro-2-deoxy-D-gluconate + ATP | intracellular | 2.7.1.92 | EAM_3306 | -
1D-myo-inositol-3-phosphate lyase (isomerizing) | beta-D-glucose 6-phosphate(2-) ⇌ 1D-myo-inositol 3-phosphate(2-) | intracellular | 5.5.1.4 | - | -

Genes: EAM_0111, MetaCyc_GJAV_116_MONOMER, EAM_3309, MetaCyc_GJAV_3404_MONOMER, EAM_2495, MetaCyc_GJAV_2572_MONOMER, EAM_3304, EAM_1731, EAM_3303, EAM_3305, EAM_3308, EAM_3306

Subsystem: Inositol phosphate metabolism